One subsystem of 2702.95 (emmamglass/bacterialvaginosis_interactions), a genome-scale metabolic model of Gardnerella vaginalis: 8 reactions and 7 genes.
The model file names no subsystems; reactions are grouped by the subsystem or pathway that their identifiers have in BiGG, VMH, KEGG or MetaCyc, so a group may be only a fragment of its pathway.
The model names genes by KEGG entries, such as brg:A4249_14295. These are probably homologs, not this organism's own genes.

1. Undecaprenyl-diphosphate phosphohydrolase, EC 3.6.1.27
   Bactoprenyl diphosphate + H2O → Phosphate + 2 H+ + Undecaprenylphosphate  (cytosol)
   Genes: brg:A4249_14295 or avc:NCTC10951_01946

2. Udpmurac(Oyl-L-Ala-D-Gamma-Glu-L-Lys-D-Ala-D-Ala):Undecaprenyl-Phosphate Phospho-N-Acetylmuramoyl-Pentapeptide-Transferase, EC 2.7.8.13
   UDPMurAc(oyl-L-Ala-D-gamma-Glu-L-Lys-D-Ala-D-Ala) + Undecaprenylphosphate ⇌ MurAc(oyl-L-Ala-D-gamma-Glu-L-Lys-D-Ala-D-Ala)-diphospho- undecaprenol + UMP  (cytosol)
   Genes: sij:SCIP_0877

3. Udp-N-Acetylmuramoyl-L-Alanyl-Gamma-D-Glutamyl-Meso-2,6-Diaminopimeloyl-D-Alanyl-D-Alanine:Undecaprenyl-Phosphate Phospho-N-Acetylmuramoyl-Pentapeptide-Transferase, EC 2.7.8.13
   Undecaprenylphosphate + UDP-N-acetylmuramoyl-L-alanyl-D-glutamyl-6-carboxy-L-lysyl-D-alanyl- D-alanine ⇌ UMP + Undecaprenyl-diphospho-N-acetylmuramoyl-L-alanyl-D-glutamyl-meso-2-6-diaminopimeloyl-D-alanyl-D-alanine  (cytosol)
   Genes: sij:SCIP_0877

4. Udp-N-Acetyl-D-Glucosamine:Undecaprenyl-Diphospho-N-Acetylmuramoyl-L-Alanyl-Gamma-D-Glutamyl-Meso-2,6-Diaminopimeloyl-D-Alanyl-D-Alanine 4-Beta-N-Acetylglucosaminlytransferase, EC 2.4.1.227
   Undecaprenyl-diphospho-N-acetylmuramoyl-L-alanyl-D-glutamyl-meso-2-6-diaminopimeloyl-D-alanyl-D-alanine + UDP-N-acetylglucosamine ⇌ Undecaprenyl-diphospho-N-acetylmuramoyl--N-acetylglucosamine-L-ala-D-glu-meso-2-6-diaminopimeloyl-D-ala-D-ala + UDP  (cytosol)
   Genes: lxy:O159_16300 or btp:D805_0613

5. Udp-N-Acetyl-D-Glucosamine:N-Acetyl-Alpha-D-Muramyl(Oyl-L-Ala-Gamma-D-Glu-L-Lys-D-Ala-D-Ala)-Diphosphoundecaprenol 4-Beta-N-Acetylglucosaminlytransferase, EC 2.4.1.227
   MurAc(oyl-L-Ala-D-gamma-Glu-L-Lys-D-Ala-D-Ala)-diphospho- undecaprenol + UDP-N-acetylglucosamine ⇌ Undecaprenyl-diphospho-N-acetylmuramoyl-(N-acetylglucosamine)-L-alanyl-gamma-D-glutamyl-L-lysyl-D-alanyl-D-alanine + UDP  (cytosol)
   Genes: lxy:O159_16300 or btp:D805_0613

6. Udp-N-Acetylmuramoyl-L-Alanyl-D-Glutamyl-L-Lysine:Alanyl-D-Alanine Ligase (Adp-Forming), EC 6.3.2.10
   UDP-N-acetylmuramoyl-L-alanyl-D-glutamyl-L-lysine + ATP + Ala-Ala ⇌ UDP-N-acetylmuramoyl-L-alanyl-D-glutamyl-L-lysyl-D-alanyl-D-alanine + ADP + Phosphate + H+  (cytosol)
   Genes: pdo:PSDT_0634 or slac:SKTS_14590

7. UDP-N-acetylmuramoyl-L-alanyl-D-glutamate:L-lysine ligase, EC 6.3.2.7
   ATP + L-Lysine + UDP-N-acetylmuramoyl-L-alanyl-D-glutamate → UDP-N-acetylmuramoyl-L-alanyl-gamma-D-glutamyl-L-lysine + ADP + Phosphate + H+  (cytosol)

8. UDP-N-acetylmuramoyl-L-alanyl-D-glutamyl-L-lysine:alanyl-D-alanine, EC 6.3.2.10
   ATP + Ala-Ala + UDP-N-acetylmuramoyl-L-alanyl-gamma-D-glutamyl-L-lysine → UDPMurAc(oyl-L-Ala-D-gamma-Glu-L-Lys-D-Ala-D-Ala) + ADP + Phosphate + H+  (cytosol)

Genes: lxy:O159_16300, btp:D805_0613, brg:A4249_14295, avc:NCTC10951_01946, pdo:PSDT_0634, slac:SKTS_14590, sij:SCIP_0877

Subsystem: Peptidoglycan biosynthesis